One subsystem of filtered-Reactions.tbl (DriesClose/Validation-PaRMMoSaHN), a genome-scale metabolic model of an organism or community that the file does not name: 15 reactions and 9 genes.

- H2O + CELB => 2 beta-D-Glucose in the cytosol. cellobiose glucohydrolase (EC 3.2.1.21), encoded by KDHFCO_01005 or KDHFCO_02295 or KDHFCO_03965 or KDHFCO_05010 or KDHFCO_05015 or KDHFCO_05270 or KDHFCO_05495 or KDHFCO_07585 or KDHFCO_09030.
- H2O + CELB => 2 D-Glucose in the cytosol. cellobiose glucohydrolase (EC 3.2.1.21), encoded by KDHFCO_01005 or KDHFCO_02295 or KDHFCO_03965 or KDHFCO_05010 or KDHFCO_05015 or KDHFCO_05270 or KDHFCO_05495 or KDHFCO_07585 or KDHFCO_09030.
- H2O + alpha-Methyl-D-glucoside <=> D-Glucose + Methanol in the cytosol. beta-glucosidase (methyl-alpha-D-glucoside) (EC 3.2.1.21), encoded by KDHFCO_01005 or KDHFCO_02295 or KDHFCO_03965 or KDHFCO_05010 or KDHFCO_05015 or KDHFCO_05270 or KDHFCO_05495 or KDHFCO_07585 or KDHFCO_09030.
- H2O + beta-Methylglucoside <=> D-Glucose + Methanol in the cytosol. beta-glucosidase (EC 3.2.1.21), encoded by KDHFCO_01005 or KDHFCO_02295 or KDHFCO_03965 or KDHFCO_05010 or KDHFCO_05015 or KDHFCO_05270 or KDHFCO_05495 or KDHFCO_07585 or KDHFCO_09030.
- H2O + beta-D-Glucosyl-2-coumarinate => D-Glucose + 2-Coumarinate in the cytosol. beta-D-Glucosyl-2-coumarinate glucohydrolase (EC 3.2.1.21), encoded by KDHFCO_01005 or KDHFCO_02295 or KDHFCO_03965 or KDHFCO_05010 or KDHFCO_05015 or KDHFCO_05270 or KDHFCO_05495 or KDHFCO_07585 or KDHFCO_09030.
- H2O + D-Glucoside => D-Glucose + ROH in the cytosol. D-Glucoside glucohydrolase (EC 3.2.1.21), encoded by KDHFCO_01005 or KDHFCO_02295 or KDHFCO_03965 or KDHFCO_05010 or KDHFCO_05015 or KDHFCO_05270 or KDHFCO_05495 or KDHFCO_07585 or KDHFCO_09030.
- H2O + Cyanoglycoside => D-Glucose + Cyanohydrin in the cytosol. Cyanoglycoside glucohydrolase (EC 3.2.1.21), encoded by KDHFCO_01005 or KDHFCO_02295 or KDHFCO_03965 or KDHFCO_05010 or KDHFCO_05015 or KDHFCO_05270 or KDHFCO_05495 or KDHFCO_07585 or KDHFCO_09030.
- H2O + beta-Cellobiose => 2 beta-D-Glucose in the cytosol. cellobiose glucohydrolase (EC 3.2.1.21), encoded by KDHFCO_01005 or KDHFCO_02295 or KDHFCO_03965 or KDHFCO_05010 or KDHFCO_05015 or KDHFCO_05270 or KDHFCO_05495 or KDHFCO_07585 or KDHFCO_09030.
- H2O + alpha-Cellobiose => 2 ALPHA-D-GLUCOSE in the cytosol. cellobiose glucohydrolase (EC 3.2.1.21), encoded by KDHFCO_01005 or KDHFCO_02295 or KDHFCO_03965 or KDHFCO_05010 or KDHFCO_05015 or KDHFCO_05270 or KDHFCO_05495 or KDHFCO_07585 or KDHFCO_09030.
- H2O + Cyanoglycoside => beta-D-Glucose + Cyanohydrin in the cytosol. Cyanoglycoside glucohydrolase (EC 3.2.1.21), encoded by KDHFCO_01005 or KDHFCO_02295 or KDHFCO_03965 or KDHFCO_05010 or KDHFCO_05015 or KDHFCO_05270 or KDHFCO_05495 or KDHFCO_07585 or KDHFCO_09030.
- H2O + Cyanoglycoside => Cyanohydrin + ALPHA-D-GLUCOSE in the cytosol. Cyanoglycoside glucohydrolase (EC 3.2.1.21), encoded by KDHFCO_01005 or KDHFCO_02295 or KDHFCO_03965 or KDHFCO_05010 or KDHFCO_05015 or KDHFCO_05270 or KDHFCO_05495 or KDHFCO_07585 or KDHFCO_09030.
- H2O + beta-D-Glucosyl-2-coumarinate => beta-D-Glucose + 2-Coumarinate in the cytosol. beta-D-Glucosyl-2-coumarinate glucohydrolase (EC 3.2.1.21), encoded by KDHFCO_01005 or KDHFCO_02295 or KDHFCO_03965 or KDHFCO_05010 or KDHFCO_05015 or KDHFCO_05270 or KDHFCO_05495 or KDHFCO_07585 or KDHFCO_09030.
- H2O + beta-D-Glucosyl-2-coumarinate => 2-Coumarinate + ALPHA-D-GLUCOSE in the cytosol. beta-D-Glucosyl-2-coumarinate glucohydrolase (EC 3.2.1.21), encoded by KDHFCO_01005 or KDHFCO_02295 or KDHFCO_03965 or KDHFCO_05010 or KDHFCO_05015 or KDHFCO_05270 or KDHFCO_05495 or KDHFCO_07585 or KDHFCO_09030.
- H2O + Cellulose => beta-D-Glucose in the cytosol. 1,4-beta-D-Glucan glucohydrolase (EC 3.2.1.21), encoded by KDHFCO_01005 or KDHFCO_02295 or KDHFCO_03965 or KDHFCO_05010 or KDHFCO_05015 or KDHFCO_05270 or KDHFCO_05495 or KDHFCO_07585 or KDHFCO_09030.
- 499 H2O + Cellulose-e0 => 500 D-Glucose in the extracellular space. Extracellular cellulose degradation (EC 3.2.1.21), encoded by KDHFCO_01005 or KDHFCO_02295 or KDHFCO_03965 or KDHFCO_05010 or KDHFCO_05015 or KDHFCO_05270 or KDHFCO_05495 or KDHFCO_07585 or KDHFCO_09030.

Genes: KDHFCO_01005, KDHFCO_02295, KDHFCO_03965, KDHFCO_05010, KDHFCO_05015, KDHFCO_05270, KDHFCO_05495, KDHFCO_07585, KDHFCO_09030

Subsystem: neolinustatin bioactivation